Generated by homology with MetaCyc database (JunGeng/Microbiota-D3): C4 photosynthetic carbon assimilation cycle, PEPCK type
Organism: Acidaminococcus intestini
4 reactions and 4 genes.

1. alanine aminotransferase;alanine:2-oxoglutarate aminotransferase;alanine transaminase;glutamatemdashpyruvate aminotransferase;L-alanine:2-oxoglutarate aminotransferase (ALANINE-AMINOTRANSFERASE-RXN), EC 2.6.1.2
   2-oxoglutarate + L-alanine <-> L-glutamate + pyruvate  (system)
   Genes: NQ562_RS01990 [WP_009015563.1]

2. aspartate aminotransferase;aspartate transaminase (ASPAMINOTRANS-RXN), EC 2.6.1.1
   2-oxoglutarate + L-aspartate <-> L-glutamate + oxaloacetate  (system)
   Genes: NQ562_RS05485 [WP_009014704.1]

3. phosphoenolpyruvate carboxykinase (ATP) (PEPCARBOXYKIN-RXN), EC 4.1.1.49
   ATP + oxaloacetate -> ADP + CO2 + phosphoenolpyruvate  (system)
   Genes: pckA [WP_009014894.1]

4. malate dehydrogenase (oxaloacetate-decarboxylating) (NADP+) (MALIC-NADP-RXN), EC 1.1.1.40
   (S)-malate + NADP+ -> CO2 + NADPH + pyruvate  (system)
   Genes: NQ562_RS07655 [WP_009016174.1]

Genes: NQ562_RS01990, NQ562_RS05485, pckA, NQ562_RS07655